AGORA2 Enterococcus faecalis TX4248: Histidine metabolism
Organism: Enterococcus faecalis TX4248
4 reactions and 4 genes.

reaction | equation | compartment | EC | gene rule | PMID
formimidoylglutamase | N-Formimidoyl-L-glutamate + H2O + H+ -> Formamide + L-glutamate | cytosol | 3.5.3.8 | HMPREF9498_RS12115 | -
Histidase | L-histidine -> Ammonium + Urocanate | cytosol | 4.3.1.3 | WP_002382341.1 | -
Imidazole Acetaldeyde Dehydrogenase | H2O + imidazole-4-acetaldehyde + NAD+ -> 2 H+ + imidazol-4-ylacetate + NADH | cytosol | 1.2.1.3 | WP_002361555.1 | -
N-Formyl-L-aspartate amidohydrolase | H2O + N-Formyl-L-aspartate <-> L-aspartate + Formate | cytosol | - | HMPREF9498_RS16240 | -